Fructose and mannose metabolism in Staphylococcus aureus M0197
Subsystem of AGORA2 Staphylococcus aureus M0197, a genome-scale metabolic model of Staphylococcus aureus M0197, version 2.01. It holds 6 reactions and 6 genes.

1. D-Fructose 1-Phosphate D-Glyceraldehyde-3-Phosphate-Lyase, EC 4.1.2.13
   D-Fructose 1-phosphate <=> Dihydroxyacetone phosphate + D-Glyceraldehyde  (cytosol)
   Genes: SWY_RS04895

2. Hexokinase (D-Mannose:ATP), EC 2.7.1.1, 2.7.1.7
   ATP + D-Mannose => ADP + H+ + D-Mannose 6-phosphate  (cytosol)

3. Mannose-6-Phosphate Isomerase, EC 5.3.1.8
   D-Mannose 6-phosphate <=> D-Fructose 6-phosphate  (cytosol)
   Genes: SWY_RS07435 or SWY_RS04985

4. mannitol-1-phosphate 5-dehydrogenase, EC 1.1.1.17
   D-Mannitol 1-phosphate + NAD+ <=> D-Fructose 6-phosphate + H+ + NADH  (cytosol)
   Genes: SWY_RS05040

5. Phosphomannomutase, EC 5.4.2.8
   D-Mannose 1-phosphate <=> D-Mannose 6-phosphate  (cytosol)
   Genes: SWY_RS06685

6. Hexokinase (D-Fructose:ATP), EC 2.7.1.1, 2.7.1.4
   ATP + D-Fructose => ADP + D-Fructose 6-phosphate + H+  (cytosol)
   Genes: SWY_RS04450